4 hydroxyphenylacetate catabolism in an organism or community that the file does not name
Subsystem of SRR9220502.asm1 (Gibbons-Lab/2021_microbiome_course_data), a genome-scale metabolic model of an organism or community that the file does not name. It holds 11 reactions and 9 genes.
The model file names no subsystems; reactions are grouped by the subsystem or pathway that their identifiers have in BiGG, VMH, KEGG or MetaCyc, so a group may be only a fragment of its pathway.

reaction | equation | compartment | EC | gene rule | PMID
4HOXPACMOF: 4 hydroxyphenylacetate 3 monooxygenase FADH2 | 4-Hydroxyphenylacetate + FADH2 + O2 → 3-4-Dihydroxyphenylacetate + FAD + H2O | cytosol | 1.14.14.9 | k141_65_34 | -
DHPDO: 3 4 dihydroxyphenylacetate 2 3 dioxygenase | 3-4-Dihydroxyphenylacetate + O2 → 2-Hydroxy-5-carboxymethylmuconate-Semialdehyde + H+ | cytosol | 1.13.11.15 | k141_65_27 | -
CMCMSAD: 4 carboxy 2 hydroxymuconate 6 semialdehyde dehydrogenase | 2-Hydroxy-5-carboxymethylmuconate-Semialdehyde + H2O + NAD+ → 5-Carboxymethyl-2-hydroxymuconate + 2 H+ + NADH | cytosol | 1.1.1.312, 1.2.1.60 | k141_65_26 | -
CMHMI: 5 carboxymethyl 2 hydroxymuconate delta isomerase | 5-Carboxymethyl-2-hydroxymuconate → 5-Carboxy-2-oxohept-3-enedioate | cytosol | 5.3.3.10 | k141_65_28 | -
OPTCCL: 5 carboxy 2 oxohept 3 enedioate decarboxylation | 5-Carboxy-2-oxohept-3-enedioate + H+ → 2-Hydroxyhepta-2-4-dienedioate + CO2 | cytosol | - | k141_65_25 | -
2HH24DDH: 2hh24dd hydratase | 2-Hydroxyhepta-2-4-dienedioate + H2O → 4-Hydroxy-2-ketopimelate | cytosol | - | k141_65_29 | -
4H2KPILY: 4h2kpi Lyase | 4-Hydroxy-2-ketopimelate → Pyruvate + Succinic semialdehyde | cytosol | 4.1.2.52 | k141_65_30 | -
4HOXPACMOF_1: 4 hydroxyphenylacetate 3 monooxygenase FADH2 | 4 Hydroxyphenylacetic acid C8H8O3 + FADH2 + O2 → 3-4-Dihydroxyphenylacetate + FAD + H2O | cytosol | 1.14.14.9 | k141_65_34 | -
34DHPACDO: 3 4 dihydroxyphenylacetate 2 3 dioxygenase | 3-4-Dihydroxyphenylacetate + O2 → 2-Hydroxy-5-carboxymethylmuconate-Semialdehyde + H+ | cytosol | 1.13.11.15 | k141_65_27 | -
4HOXPACMON: 4 hydroxyphenylacetate 3 monooxygenase nadh | 4 Hydroxyphenylacetic acid C8H8O3 + H+ + NADH + O2 → 3-4-Dihydroxyphenylacetate + H2O + NAD+ | cytosol | 1.14.14.9 | k141_65_34 or k141_65_35 | -
HPA3MO: 4 hydroxyphenylacetate 3 monooxygenase nadh | 4-Hydroxyphenylacetate + H+ + NADH + O2 → 3-4-Dihydroxyphenylacetate + H2O + NAD+ | cytosol | 1.14.14.9 | k141_29_17 or k141_65_34 or k141_65_35 or (k141_65_34 and k141_65_35) | -